# Metabolic pathways - Kinneretia aquatilis (part 7 of 8)
KEGG pathway paqa01100
Organism: Kinneretia aquatilis (Prokaryotes > Bacteria > Betaproteobacteria > Roseateles)
Projected from a reference pathway through KEGG orthologs, so not all of it need apply to this organism.

## Further reactions
3-Methyl-2-oxobutanoic acid <=> L-Valine. L-Valine + Pyruvate <=> 3-Methyl-2-oxobutanoic acid + L-Alanine (R01215, EC 2.6.1.66). Catalysed by alanine-synthesizing transaminase: K9V56_014885.
3-Methyl-2-oxobutanoic acid <=> L-Valine. L-Valine + H2O + NAD+ <=> 3-Methyl-2-oxobutanoic acid + Ammonia + NADH + H+ (R01434, EC 1.4.1.9). Catalysed by leucine dehydrogenase: K9V56_009910.
3-Methyl-2-oxobutanoic acid <=> [Dihydrolipoyllysine-residue (2-methylpropanoyl)transferase] S-(2-methylpropanoyl)dihydrolipoyllysine. 3-Methyl-2-oxobutanoic acid + Enzyme N6-(lipoyl)lysine <=> [Dihydrolipoyllysine-residue (2-methylpropanoyl)transferase] S-(2-methylpropanoyl)dihydrolipoyllysine + CO2 (R01701, EC 1.2.4.4). Catalysed by 2-oxoisovalerate dehydrogenase E1 component subunit alpha: K9V56_009835; 2-oxoisovalerate dehydrogenase E1 component subunit beta: K9V56_009840.
2-Oxobutanoate <=> 2-(alpha-Hydroxypropyl)thiamine diphosphate. 2-Oxobutanoate + Thiamin diphosphate <=> 2-(alpha-Hydroxypropyl)thiamine diphosphate + CO2 (R10996, EC 1.2.4.4). Catalysed by 2-oxoisovalerate dehydrogenase E1 component subunit alpha: K9V56_009835; 2-oxoisovalerate dehydrogenase E1 component subunit beta: K9V56_009840.
2-(alpha-Hydroxypropyl)thiamine diphosphate <=> Enzyme N6-(S-propyldihydrolipoyl)lysine. 2-(alpha-Hydroxypropyl)thiamine diphosphate + Enzyme N6-(lipoyl)lysine <=> Enzyme N6-(S-propyldihydrolipoyl)lysine + Thiamin diphosphate (R10997, EC 1.2.4.4). Catalysed by 2-oxoisovalerate dehydrogenase E1 component subunit alpha: K9V56_009835; 2-oxoisovalerate dehydrogenase E1 component subunit beta: K9V56_009840.
(S)-3-Methyl-2-oxopentanoic acid <=> L-Isoleucine. L-Isoleucine + NAD+ + H2O <=> (S)-3-Methyl-2-oxopentanoic acid + Ammonia + NADH + H+ (R02196, EC 1.4.1.9). Catalysed by leucine dehydrogenase: K9V56_009910.
(S)-3-Methyl-2-oxopentanoic acid <=> [Dihydrolipoyllysine-residue (2-methylpropanoyl)transferase] S-(2-methylbutanoyl)dihydrolipoyllysine. (S)-3-Methyl-2-oxopentanoic acid + Enzyme N6-(lipoyl)lysine <=> [Dihydrolipoyllysine-residue (2-methylpropanoyl)transferase] S-(2-methylbutanoyl)dihydrolipoyllysine + CO2 (R04225, EC 1.2.4.4). Catalysed by 2-oxoisovalerate dehydrogenase E1 component subunit alpha: K9V56_009835; 2-oxoisovalerate dehydrogenase E1 component subunit beta: K9V56_009840.
(S)-2-Methylbutanoyl-CoA <=> [Dihydrolipoyllysine-residue (2-methylpropanoyl)transferase] S-(2-methylbutanoyl)dihydrolipoyllysine. (S)-2-Methylbutanoyl-CoA + Enzyme N6-(dihydrolipoyl)lysine <=> CoA + [Dihydrolipoyllysine-residue (2-methylpropanoyl)transferase] S-(2-methylbutanoyl)dihydrolipoyllysine (R03174, EC 2.3.1.168). Catalysed by 2-oxoisovalerate dehydrogenase E2 component (dihydrolipoyl transacylase): K9V56_009845.
D-Fructose <=> D-Fructose 6-phosphate. ATP + D-Fructose <=> ADP + D-Fructose 6-phosphate (R00760, EC 2.7.1.4). Catalysed by fructokinase: K9V56_002315, K9V56_015205, K9V56_019805.
D-Fructose 1-phosphate <=> Glycerone phosphate. D-Fructose 1-phosphate <=> Glycerone phosphate + D-Glyceraldehyde (R02568, EC 4.1.2.13). Catalysed by fructose-bisphosphate aldolase, class II: fba.
D-Mannose <=> D-Mannose 6-phosphate. Protein N(pi)-phospho-L-histidine + D-Mannose <=> Protein histidine + D-Mannose 6-phosphate (R02630, EC 2.7.1.191). Catalysed by mannose PTS system EIIA component: K9V56_003910.
beta-D-Glucose <=> beta-D-Glucose 6-phosphate. ATP + beta-D-Glucose <=> ADP + beta-D-Glucose 6-phosphate (R01600, EC 2.7.1.2). Catalysed by glucokinase: glk, K9V56_015010.
CTP <=> CMP. CTP + H2O <=> CMP + Diphosphate (R00515, EC 3.6.1.-). Catalysed by nucleoside triphosphate pyrophosphatase: K9V56_008685.
CMP <=> Cytidine. CMP + H2O <=> Cytidine + Orthophosphate (R00511, EC 3.1.3.5). Catalysed by 5'-nucleotidase: K9V56_004900, K9V56_008075; 5'/3'-nucleotidase: surE.
Cytidine <=> Uridine. Cytidine + H2O <=> Uridine + Ammonia (R01878, EC 3.5.4.5). Catalysed by cytidine deaminase: cdd (K9V56_009775).
Uracil <=> Pseudouridine 5'-phosphate. Uracil + D-Ribose 5-phosphate <=> Pseudouridine 5'-phosphate + H2O (R01055, EC 4.2.1.70). Catalysed by pseudouridylate synthase: K9V56_003545.
CMP <=> Cytidine. ATP + Cytidine <=> ADP + CMP (R00513, EC 2.7.1.48). Catalysed by uridine kinase: udk (K9V56_019470).
CMP <=> Cytidine. UTP + Cytidine <=> UDP + CMP (R00516). Catalysed by uridine kinase: udk.
CMP <=> Cytidine. GTP + Cytidine <=> GDP + CMP (R00517, EC 2.7.1.48). Catalysed by uridine kinase: udk.
CMP <=> Cytidine. dATP + Cytidine <=> dADP + CMP (R01548). Catalysed by uridine kinase: udk.
CMP <=> Cytidine. dGTP + Cytidine <=> dGDP + CMP (R02091). Catalysed by uridine kinase: udk.
CMP <=> Cytidine. dCTP + Cytidine <=> dCDP + CMP (R02371). Catalysed by uridine kinase: udk.
CMP <=> Cytidine. dUTP + Cytidine <=> dUDP + CMP (R02372). Catalysed by uridine kinase: udk.
dCTP <=> dUTP. dCTP + H2O <=> dUTP + Ammonia (R02325, EC 3.5.4.13). Catalysed by dCTP deaminase: dcd (K9V56_008275).
dUDP <=> dUMP. ATP + dUMP <=> ADP + dUDP (R02098, EC 2.7.4.9). Catalysed by dTMP kinase: tmk.
D-Lysine <=> 6-Amino-2-oxohexanoate. D-Lysine + 2-Oxo acid <=> 6-Amino-2-oxohexanoate + D-Amino acid (R02851, EC 2.6.1.21). Catalysed by D-alanine transaminase: K9V56_003860.
L-Pipecolate <=> Delta1-Piperideine-2-carboxylate. L-Pipecolate + NAD+ <=> Delta1-Piperideine-2-carboxylate + NADH + H+ (R02201, EC 1.5.1.1). Catalysed by 1-piperideine-2-carboxylate/1-pyrroline-2-carboxylate reductase [NAD(P)H]: K9V56_017615.
L-Serine <=> D-Serine (R00589, EC 5.1.1.10). Catalysed by amino-acid racemase: K9V56_003000, K9V56_011590.
D-Serine <=> Pyruvate. D-Serine <=> Pyruvate + Ammonia (R00221, EC 4.3.1.18). Catalysed by D-serine dehydratase: K9V56_000470.
L-Serine <=> Dehydroalanine. L-Serine <=> Dehydroalanine + H2O (R00590, EC 4.3.1.17). Catalysed by L-serine dehydratase: K9V56_012210; L-serine/L-threonine ammonia-lyase: K9V56_019540.
L-Serine <=> 5,10-Methylenetetrahydromethanopterin. L-Serine + 5,6,7,8-Tetrahydromethanopterin <=> 5,10-Methylenetetrahydromethanopterin + Glycine + H2O (R09099, EC 2.1.2.1). Catalysed by glycine hydroxymethyltransferase: glyA.
Chitin <=> N-Acetyl-D-glucosamine. Chitin + H2O <=> N-Acetyl-D-glucosamine + Chitin (R01206, EC 3.2.1.14). Catalysed by chitinase: K9V56_003380, K9V56_017435.
N-Acetyl-D-glucosamine <=> N-Acetyl-alpha-D-glucosamine 1-phosphate. N-Acetyl-D-glucosamine + ATP <=> N-Acetyl-alpha-D-glucosamine 1-phosphate + ADP (R08968, EC 2.7.1.162, 2.7.1.-). Catalysed by N-acetylmuramate 1-kinase: K9V56_021495.
Chitin <=> Chitobiose. Chitin + H2O <=> Chitobiose + Chitin (R02334, EC 3.2.1.14). Catalysed by chitinase: K9V56_003380, K9V56_017435.
Chitobiose <=> N-Acetyl-D-glucosamine. Chitobiose + H2O <=> 2 N-Acetyl-D-glucosamine (R00022, EC 3.2.1.52). Catalysed by beta-N-acetylhexosaminidase: nagZ (K9V56_003620), nagZ (K9V56_016640); hexosaminidase: K9V56_000450, K9V56_012085.
Uroporphyrinogen I <=> Coproporphyrinogen I. Uroporphyrinogen I <=> Coproporphyrinogen I + 4 CO2 (R04972, EC 4.1.1.37). Catalysed by uroporphyrinogen decarboxylase: hemE.
Heme <=> Heme O. Heme + H2O + trans,trans-Farnesyl diphosphate <=> Heme O + Diphosphate (R07411, EC 2.5.1.141). Catalysed by heme o synthase: cyoE (K9V56_016955).
Heme O <=> Heme A. Heme O + H2O + 2 Acceptor <=> Heme A + 2 Reduced acceptor (R07412, EC 1.17.99.9). Catalysed by heme a synthase: K9V56_016960.
L-Proline <=> 1-Pyrroline-2-carboxylate. L-Proline + NAD+ <=> 1-Pyrroline-2-carboxylate + NADH + H+ (R01246, EC 1.5.1.1). Catalysed by 1-piperideine-2-carboxylate/1-pyrroline-2-carboxylate reductase [NAD(P)H]: K9V56_017615.
L-Proline <=> 1-Pyrroline-2-carboxylate. L-Proline + NADP+ <=> 1-Pyrroline-2-carboxylate + NADPH + H+ (R01249, EC 1.5.1.1). Catalysed by 1-piperideine-2-carboxylate/1-pyrroline-2-carboxylate reductase [NAD(P)H]: K9V56_017615.
L-Proline <=> Hydroxyproline. L-Proline + 2-Oxoglutarate + Oxygen <=> Hydroxyproline + Succinate + CO2 (R01252, EC 1.14.11.2). Catalysed by prolyl 4-hydroxylase: K9V56_009660.
Hydroxyproline <=> L-1-Pyrroline-3-hydroxy-5-carboxylate. Hydroxyproline + NAD+ <=> L-1-Pyrroline-3-hydroxy-5-carboxylate + NADH + H+ (R03291, EC 1.5.1.2). Catalysed by pyrroline-5-carboxylate reductase: proC.
Hydroxyproline <=> L-1-Pyrroline-3-hydroxy-5-carboxylate. Hydroxyproline + NADP+ <=> L-1-Pyrroline-3-hydroxy-5-carboxylate + NADPH + H+ (R03293, EC 1.5.1.2). Catalysed by pyrroline-5-carboxylate reductase: proC.
UMP <=> UTP. UTP + H2O <=> UMP + Diphosphate (R00662, EC 3.6.1.-). Catalysed by nucleoside triphosphate pyrophosphatase: K9V56_008685; UTP pyrophosphatase: K9V56_008585.
UMP <=> Uridine. UMP + H2O <=> Uridine + Orthophosphate (R00963, EC 3.1.3.5). Catalysed by 5'-nucleotidase: K9V56_004900, K9V56_008075; 5'/3'-nucleotidase: surE.
UMP <=> Uracil. UMP + Diphosphate <=> Uracil + 5-Phospho-alpha-D-ribose 1-diphosphate (R00966, EC 2.4.2.9). Catalysed by uracil phosphoribosyltransferase: upp (K9V56_010460); pyrimidine operon attenuation protein / uracil phosphoribosyltransferase: pyrR (K9V56_017105).
UMP <=> Uridine. UTP + Uridine <=> UDP + UMP (R00967). Catalysed by uridine kinase: udk.
UMP <=> Uridine. GTP + Uridine <=> GDP + UMP (R00968, EC 2.7.1.48). Catalysed by uridine kinase: udk.
UMP <=> Uridine. ITP + Uridine <=> IDP + UMP (R00970). Catalysed by uridine kinase: udk.
UMP <=> Uridine. dGTP + Uridine <=> dGDP + UMP (R01880). Catalysed by uridine kinase: udk.
UMP <=> Uridine. dTTP + Uridine <=> dTDP + UMP (R02097). Catalysed by uridine kinase: udk.
UMP <=> Uridine. dCTP + Uridine <=> dCDP + UMP (R02327). Catalysed by uridine kinase: udk.
UMP <=> Uridine. dUTP + Uridine <=> dUDP + UMP (R02332). Catalysed by uridine kinase: udk.
Thiamin diphosphate <=> Thiamin monophosphate. Thiamin diphosphate + H2O <=> Thiamin monophosphate + Orthophosphate (R00615, EC 3.6.1.-). Catalysed by ribosome biogenesis GTPase / thiamine phosphate phosphatase: rsgA.
Thiamin diphosphate <=> Thiamin triphosphate. Thiamin diphosphate + ADP <=> Thiamin triphosphate + AMP (R11319, EC 2.7.4.3). Catalysed by adenylate kinase: adk.
1-Phosphatidyl-D-myo-inositol <=> Inositol 1-phosphate. 1-Phosphatidyl-D-myo-inositol + H2O <=> Inositol 1-phosphate + 1,2-Diacyl-sn-glycerol (R03332, EC 3.1.4.3). Catalysed by phospholipase C: K9V56_002230, K9V56_006760.
Inositol 1-phosphate <=> myo-Inositol. Inositol 1-phosphate + H2O <=> myo-Inositol + Orthophosphate (R01185, EC 3.1.3.25). Catalysed by myo-inositol-1(or 4)-monophosphatase: K9V56_012605.
5-Deoxy-D-glucuronate <=> 2-Deoxy-5-keto-D-gluconic acid (R08503, EC 5.3.1.30). Catalysed by 5-deoxy-glucuronate isomerase: K9V56_007120.
Menaquinone <=> Menaquinol. Menaquinone + H+ + NADH <=> Menaquinol + NAD+ (R02964, EC 1.6.5.2). Catalysed by NAD(P)H dehydrogenase (quinone): K9V56_000925.
2-Polyprenyl-6-methoxyphenol <=> 2-Polyprenyl-6-methoxy-1,4-benzoquinone. 2-Polyprenyl-6-methoxyphenol + Oxygen <=> 2-Polyprenyl-6-methoxy-1,4-benzoquinone + H2O (R08773, EC 1.14.13.-). Catalysed by 2-octaprenyl-6-methoxyphenol hydroxylase: K9V56_020925.
2-Polyprenyl-6-methoxy-1,4-benzoquinone <=> 2-Polyprenyl-3-methyl-6-methoxy-1,4-benzoquinone. 2-Polyprenyl-6-methoxy-1,4-benzoquinone + S-Adenosyl-L-methionine <=> 2-Polyprenyl-3-methyl-6-methoxy-1,4-benzoquinone + S-Adenosyl-L-homocysteine (R08774). Catalysed by demethylmenaquinone methyltransferase / 2-methoxy-6-polyprenyl-1,4-benzoquinol methylase: K9V56_000365, ubiE.
2-Polyprenyl-3-methyl-6-methoxy-1,4-benzoquinone <=> 2-Polyprenyl-3-methyl-5-hydroxy-6-methoxy-1,4-benzoquinone. 2-Polyprenyl-3-methyl-6-methoxy-1,4-benzoquinone + Reduced acceptor + Oxygen <=> 2-Polyprenyl-3-methyl-5-hydroxy-6-methoxy-1,4-benzoquinone + Acceptor + H2O (R08775, EC 1.14.13.-). Catalysed by 3-demethoxyubiquinol 3-hydroxylase: coq7.
Links Ubiquinol and Ubiquinone. 2 Ubiquinol + Oxygen + 4 H+ <=> 2 Ubiquinone + 2 H2O + 4 H+ (R11325, EC 7.1.1.7). Catalysed by cytochrome bd ubiquinol oxidase subunit I: K9V56_008025; cytochrome bd ubiquinol oxidase subunit II: K9V56_008030.
meso-2,6-Diaminoheptanedioate <=> UDP-N-acetylmuramoyl-L-alanyl-gamma-D-glutamyl-meso-2,6-diaminopimelate. ATP + UDP-N-acetylmuramoyl-L-alanyl-D-glutamate + meso-2,6-Diaminoheptanedioate <=> ADP + Orthophosphate + UDP-N-acetylmuramoyl-L-alanyl-gamma-D-glutamyl-meso-2,6-diaminopimelate (R02788, EC 6.3.2.13). Catalysed by UDP-N-acetylmuramoyl-L-alanyl-D-glutamate--2,6-diaminopimelate ligase: K9V56_005490.
UDP-N-acetylmuramoyl-L-alanyl-gamma-D-glutamyl-meso-2,6-diaminopimelate <=> UDP-N-acetylmuramoyl-L-alanyl-D-glutamyl-6-carboxy-L-lysyl-D-alanyl-D-alanine. ATP + UDP-N-acetylmuramoyl-L-alanyl-gamma-D-glutamyl-meso-2,6-diaminopimelate + D-Alanyl-D-alanine <=> ADP + Orthophosphate + UDP-N-acetylmuramoyl-L-alanyl-D-glutamyl-6-carboxy-L-lysyl-D-alanyl-D-alanine (R04617, EC 6.3.2.10). Catalysed by UDP-N-acetylmuramoyl-tripeptide--D-alanyl-D-alanine ligase: murF (K9V56_005495).
UDP-N-acetylmuramoyl-L-alanyl-D-glutamyl-6-carboxy-L-lysyl-D-alanyl-D-alanine <=> Undecaprenyl-diphospho-N-acetylmuramoyl-L-alanyl-D-glutamyl-meso-2,6-diaminopimeloyl-D-alanyl-D-alanine. UDP-N-acetylmuramoyl-L-alanyl-D-glutamyl-6-carboxy-L-lysyl-D-alanyl-D-alanine + di-trans,poly-cis-Undecaprenyl phosphate <=> UMP + Undecaprenyl-diphospho-N-acetylmuramoyl-L-alanyl-D-glutamyl-meso-2,6-diaminopimeloyl-D-alanyl-D-alanine (R05630, EC 2.7.8.13). Catalysed by phospho-N-acetylmuramoyl-pentapeptide-transferase: mraY (K9V56_005500).
Undecaprenyl-diphospho-N-acetylmuramoyl-L-alanyl-D-glutamyl-meso-2,6-diaminopimeloyl-D-alanyl-D-alanine <=> Undecaprenyl-diphospho-N-acetylmuramoyl-(N-acetylglucosamine)-L-alanyl-D-glutamyl-meso-2,6-diaminopimeloyl-D-alanyl-D-alanine. Undecaprenyl-diphospho-N-acetylmuramoyl-L-alanyl-D-glutamyl-meso-2,6-diaminopimeloyl-D-alanyl-D-alanine + UDP-N-acetyl-alpha-D-glucosamine <=> Undecaprenyl-diphospho-N-acetylmuramoyl-(N-acetylglucosamine)-L-alanyl-D-glutamyl-meso-2,6-diaminopimeloyl-D-alanyl-D-alanine + UDP (R05032, EC 2.4.1.227). Catalysed by UDP-N-acetylglucosamine--N-acetylmuramyl-(pentapeptide) pyrophosphoryl-undecaprenol N-acetylglucosamine transferase: murG (K9V56_005515).
Sucrose <=> D-Glucose + D-Fructose. Sucrose + H2O <=> D-Fructose + D-Glucose (R00801, EC 3.2.1.20). Catalysed by alpha-glucosidase: malZ (K9V56_015045), K9V56_019855.
Sucrose <=> D-Glucose 1-phosphate. Sucrose + Orthophosphate <=> D-Fructose + D-Glucose 1-phosphate (R00803, EC 2.4.1.7). Catalysed by sucrose phosphorylase: gtfA (K9V56_002305).
Cellobiose <=> D-Glucose. Cellobiose + H2O <=> 2 D-Glucose (R00306, EC 3.2.1.21). Catalysed by beta-glucosidase: K9V56_012135; beta-glucosidase: K9V56_012130, K9V56_015945, K9V56_015955.
Cellodextrin <=> Cellobiose. Cellodextrin + (n-2) H2O <=> (n-2) D-Glucose + Cellobiose (R02887, EC 3.2.1.21). Catalysed by beta-glucosidase: K9V56_012135; beta-glucosidase: K9V56_012130, K9V56_015945, K9V56_015955.
beta-D-Glucoside <=> D-Glucose. beta-D-Glucoside + H2O <=> D-Glucose + ROH (R03527, EC 3.2.1.21). Catalysed by beta-glucosidase: K9V56_012135; beta-glucosidase: K9V56_012130, K9V56_015945, K9V56_015955.
L-Arabinonate <=> 2-Dehydro-3-deoxy-L-arabinonate. L-Arabinonate <=> 2-Dehydro-3-deoxy-L-arabinonate + H2O (R02522, EC 4.2.1.25). Catalysed by L-arabonate dehydrase: K9V56_007070.
O-Succinyl-L-homoserine <=> L-Homocysteine. O-Succinyl-L-homoserine + Hydrogen sulfide <=> L-Homocysteine + Succinate (R01288, EC 2.5.1.-). Catalysed by O-succinylhomoserine sulfhydrylase: K9V56_010750.
(Indol-3-yl)acetamide <=> Indole-3-acetate. (Indol-3-yl)acetamide + H2O <=> Indole-3-acetate + Ammonia (R03096, EC 3.5.1.4). Catalysed by amidase: K9V56_004730, K9V56_012250.
4-Hydroxybenzoyl-CoA <=> 4-Hydroxybenzoate. 4-Hydroxybenzoyl-CoA + H2O <=> 4-Hydroxybenzoate + CoA (R01301, EC 3.1.2.23). Catalysed by 4-hydroxybenzoyl-CoA thioesterase: K9V56_009175.
Phenylacetyl-CoA <=> Phenylacetic acid. Phenylacetyl-CoA + H2O <=> Phenylacetic acid + CoA (R09840, EC 3.1.2.-). Catalysed by acyl-CoA thioesterase: paaI (K9V56_015175).
L-Formylkynurenine <=> Formylanthranilate. L-Formylkynurenine + H2O <=> Formylanthranilate + L-Alanine (R03936, EC 3.7.1.3). Catalysed by kynureninase: kynU.
Formylanthranilate <=> Anthranilate. Formylanthranilate + H2O <=> Formate + Anthranilate (R00988, EC 3.5.1.9). Catalysed by arylformamidase: kynB.
Anthranilate <=> L-Kynurenine. L-Kynurenine + H2O <=> Anthranilate + L-Alanine (R00987, EC 3.7.1.3). Catalysed by kynureninase: kynU.
3-Hydroxyanthranilate <=> Cinnavalininate. 2 3-Hydroxyanthranilate + 4 Oxygen <=> Cinnavalininate + 2 Superoxide + 2 Hydrogen peroxide + 2 H+ (R02670, EC 1.11.1.21, 1.11.1.6). Catalysed by catalase: K9V56_019945; catalase-peroxidase: katG.
Nicotinate D-ribonucleotide <=> Nicotinate D-ribonucleoside. Nicotinate D-ribonucleotide + H2O <=> Nicotinate D-ribonucleoside + Orthophosphate (R03346, EC 3.1.3.5). Catalysed by 5'-nucleotidase: K9V56_004900, K9V56_008075; 5'/3'-nucleotidase: surE.
Nicotinate D-ribonucleoside <=> Nicotinate. Nicotinate D-ribonucleoside + Orthophosphate <=> Nicotinate + alpha-D-Ribose 1-phosphate + H+ (R02295, EC 2.4.2.1). Catalysed by purine-nucleoside phosphorylase: K9V56_009780.
NAD+ <=> NADP+. ATP + NAD+ <=> ADP + NADP+ (R00104, EC 2.7.1.23). Catalysed by NAD+ kinase: K9V56_018565.
NAD+ <=> NADP+. NADPH + NAD+ + H+ <=> NADP+ + NADH + H+ (R13176, EC 7.1.1.1). Catalysed by proton-translocating NAD(P)+ transhydrogenase subunit alpha: K9V56_022005, K9V56_022010; proton-translocating NAD(P)+ transhydrogenase subunit beta: K9V56_022000.
dGDP <=> dGTP. dGTP + Pyruvate <=> dGDP + Phosphoenolpyruvate (R01858, EC 2.7.1.40). Catalysed by pyruvate kinase: pyk.
dGDP <=> dGMP. ATP + dGMP <=> ADP + dGDP (R02090, EC 2.7.4.8). Catalysed by guanylate kinase: gmk.
4-Methyl-2-oxopentanoate <=> L-Leucine. L-Leucine + H2O + NAD+ <=> 4-Methyl-2-oxopentanoate + Ammonia + NADH + H+ (R01088, EC 1.4.1.9). Catalysed by leucine dehydrogenase: K9V56_009910.
Links Enzyme N6-(lipoyl)lysine + 4-Methyl-2-oxopentanoate and [Dihydrolipoyllysine-residue (2-methylpropanoyl)transferase] S-(3-methylbutanoyl)dihydrolipoyllysine. 4-Methyl-2-oxopentanoate + Enzyme N6-(lipoyl)lysine <=> [Dihydrolipoyllysine-residue (2-methylpropanoyl)transferase] S-(3-methylbutanoyl)dihydrolipoyllysine + CO2 (R01702, EC 1.2.4.4). Catalysed by 2-oxoisovalerate dehydrogenase E1 component subunit alpha: K9V56_009835; 2-oxoisovalerate dehydrogenase E1 component subunit beta: K9V56_009840.
GDP-mannose <=> GDP-D-mannuronate. GDP-mannose + H2O + 2 NAD+ <=> GDP-D-mannuronate + 2 NADH + 2 H+ (R00880, EC 1.1.1.132). Catalysed by GDP-mannose 6-dehydrogenase: K9V56_012855, K9V56_012880.
L-Alanine <=> Pyruvate. L-Alanine + NAD+ + H2O <=> Pyruvate + Ammonia + NADH + H+ (R00396, EC 1.4.1.1). Catalysed by alanine dehydrogenase: ald (K9V56_008500).
L-Alanine <=> D-Alanine (R00401, EC 5.1.1.1). Catalysed by alanine racemase: alr (K9V56_001925).
Formate <=> CO2. Formate + NAD+ <=> H+ + CO2 + NADH (R00519, EC 1.17.1.9). Catalysed by formate dehydrogenase major subunit: fdhF (K9V56_021660); formate dehydrogenase iron-sulfur subunit: K9V56_021655; formate dehydrogenase subunit delta: K9V56_021670; formate dehydrogenase subunit gamma: K9V56_021650.
4-Guanidinobutanamide <=> 4-Guanidinobutanoate. 4-Guanidinobutanamide + H2O <=> 4-Guanidinobutanoate + Ammonia (R03180, EC 3.5.1.4). Catalysed by amidase: K9V56_004730, K9V56_012250.
L-Arginine <=> D-Arginine (R00567, EC 5.1.1.10). Catalysed by amino-acid racemase: K9V56_003000, K9V56_011590.
4-Guanidinobutanal <=> 4-Guanidinobutanoate. 4-Guanidinobutanal + NAD+ + H2O <=> 4-Guanidinobutanoate + NADH + H+ (R03177, EC 1.2.1.54). Catalysed by 4-guanidinobutyraldehyde dehydrogenase / NAD-dependent aldehyde dehydrogenase: K9V56_012755.
D-Arginine <=> 5-Guanidino-2-oxopentanoate. D-Arginine + 2-Oxo acid <=> 5-Guanidino-2-oxopentanoate + D-Amino acid (R02924, EC 2.6.1.21). Catalysed by D-alanine transaminase: K9V56_003860.
Indole <=> L-Tryptophan. L-Serine + Indole <=> L-Tryptophan + H2O (R00674, EC 4.2.1.20). Catalysed by tryptophan synthase alpha chain: trpA; tryptophan synthase beta chain: trpB.
Pyridoxal phosphate <=> Pyridoxamine phosphate. Pyridoxamine phosphate + H2O + Oxygen <=> Pyridoxal phosphate + Ammonia + Hydrogen peroxide (R00277, EC 1.4.3.5). Catalysed by pyridoxamine 5'-phosphate oxidase: pdxH.
D-Gluconic acid <=> D-Glucono-1,5-lactone. D-Glucono-1,5-lactone + H2O <=> D-Gluconic acid (R01519, EC 3.1.1.17). Catalysed by gluconolactonase: K9V56_004415.
2-Dehydro-3-deoxy-D-gluconate <=> (4S)-4,6-Dihydroxy-2,5-dioxohexanoate. 2-Dehydro-3-deoxy-D-gluconate + NAD+ <=> (4S)-4,6-Dihydroxy-2,5-dioxohexanoate + NADH + H+ (R01542, EC 1.1.1.127). Catalysed by 2-dehydro-3-deoxy-D-gluconate 5-dehydrogenase: kduD (K9V56_007125), kduD (K9V56_023210).
O-Phospho-L-serine <=> L-Cysteine. O-Phospho-L-serine + Hydrogen sulfide <=> L-Cysteine + Orthophosphate (R07274, EC 2.5.1.47). Catalysed by cysteine synthase: cysK.
Thymine <=> Thymidine. Thymidine + Orthophosphate <=> Thymine + 2-Deoxy-D-ribose 1-phosphate (R01570, EC 2.4.2.4). Catalysed by thymidine phosphorylase: deoA (K9V56_009790), K9V56_017085.
Thymidine <=> dTMP. ATP + Thymidine <=> ADP + dTMP (R01567, EC 2.7.1.21). Catalysed by thymidine kinase: K9V56_004100.
dTTP <=> dTMP. dTTP + H2O <=> dTMP + Diphosphate (R11323, EC 3.6.1.-). Catalysed by nucleoside triphosphate pyrophosphatase: K9V56_008685.
Thymidine <=> dTMP. dTMP + H2O <=> Thymidine + Orthophosphate (R01569, EC 3.1.3.5). Catalysed by 5'-nucleotidase: K9V56_004900, K9V56_008075; 5'/3'-nucleotidase: surE.
7,8-Diaminononanoate <=> 8-Amino-7-(carboxyamino)nonanoate. 7,8-Diaminononanoate + CO2 <=> 8-Amino-7-(carboxyamino)nonanoate (R12933, EC 6.3.3.3). Catalysed by dethiobiotin synthetase: bioD.
3-Hydroxypimeloyl-CoA <=> 3-Oxopimeloyl-CoA. 3-Hydroxypimeloyl-CoA + NAD+ <=> 3-Oxopimeloyl-CoA + NADH + H+ (R05305, EC 1.1.1.35). Catalysed by 3-hydroxyacyl-CoA dehydrogenase: K9V56_005335, K9V56_006710.
3-Oxopimeloyl-CoA <=> Glutaryl-CoA. 3-Oxopimeloyl-CoA + CoA <=> Glutaryl-CoA + Acetyl-CoA (R05586, EC 2.3.1.16). Catalysed by acetyl-CoA acyltransferase: K9V56_006715, K9V56_005345.
Biotin <=> Biotinyl-5'-AMP. ATP + Biotin <=> Diphosphate + Biotinyl-5'-AMP (R01074, EC 6.3.4.15). Catalysed by BirA family transcriptional regulator, biotin operon repressor / biotin---[acetyl-CoA-carboxylase] ligase: K9V56_020715.
Biotinyl-5'-AMP <=> Holo-[carboxylase]. Biotinyl-5'-AMP + Apo-[carboxylase] <=> AMP + Holo-[carboxylase] (R05145, EC 6.3.4.15). Catalysed by BirA family transcriptional regulator, biotin operon repressor / biotin---[acetyl-CoA-carboxylase] ligase: K9V56_020715.
Urea <=> HCO3-. Urea + 2 H2O <=> HCO3- + 2 Ammonia (R13420, EC 3.5.1.5). Catalysed by urease subunit alpha: ureC (K9V56_002370); urease subunit beta: K9V56_002365; urease subunit gamma: K9V56_002355.
HCO3- <=> CO2. HCO3- + H+ <=> CO2 + H2O (R10092, EC 4.2.1.1). Catalysed by carbonic anhydrase: can (K9V56_019530); carbonic anhydrase: K9V56_005455; carbonic anhydrase: K9V56_012665.
Starch <=> Dextrin. Starch <=> Dextrin + Maltose (R02112, EC 3.2.1.1). Catalysed by alpha-amylase: K9V56_014030.
Maltodextrin <=> Maltose. Maltodextrin + H2O <=> Maltose (R11262, EC 3.2.1.1). Catalysed by alpha-amylase: K9V56_014030.
Maltose <=> D-Glucose. Maltose + H2O <=> 2 D-Glucose (R00028, EC 3.2.1.20). Catalysed by alpha-glucosidase: malZ, K9V56_019855.
Maltose <=> D-Glucose. Amylose + n D-Glucose <=> n Maltose (R05196, EC 2.4.1.25). Catalysed by 4-alpha-glucanotransferase: malQ.
S-Adenosyl-L-homocysteine <=> S-Inosyl-L-homocysteine. S-Adenosyl-L-homocysteine + H2O <=> S-Inosyl-L-homocysteine + Ammonia (R00193, EC 3.5.4.28). Catalysed by 5-methylthioadenosine/S-adenosylhomocysteine deaminase: K9V56_010420.
Tetrahydrobiopterin <=> 7,8-Dihydrobiopterin. Tetrahydrobiopterin + NADP+ <=> 7,8-Dihydrobiopterin + NADPH + H+ (R11765, EC 1.5.1.3). Catalysed by dihydrofolate reductase: K9V56_011530.
L-Ornithine <=> L-Proline. L-Ornithine <=> L-Proline + Ammonia (R00671, EC 4.3.1.12). Catalysed by ornithine cyclodeaminase: K9V56_006065.
O-Acetyl-L-serine <=> S-Sulfo-L-cysteine. O-Acetyl-L-serine + Thiosulfate <=> S-Sulfo-L-cysteine + Acetate (R03132, EC 2.5.1.144). Catalysed by S-sulfo-L-cysteine synthase (O-acetyl-L-serine-dependent): cysM (K9V56_009940).
Naringenin <=> Naringenin 7-O-beta-D-glucoside. Naringenin 7-O-beta-D-glucoside + H2O <=> Naringenin + beta-D-Glucose (R13081, EC 3.2.1.21). Catalysed by beta-glucosidase: K9V56_012135; beta-glucosidase: K9V56_012130, K9V56_015945, K9V56_015955.
(S)-4-Hydroxymandelonitrile <=> Dhurrin. Dhurrin + H2O <=> (S)-4-Hydroxymandelonitrile + beta-D-Glucose (R10035, EC 3.2.1.21). Catalysed by beta-glucosidase: K9V56_012135; beta-glucosidase: K9V56_012130, K9V56_015945, K9V56_015955.
N-Acylsphingosine <=> Glucosylceramide. Glucosylceramide + H2O <=> D-Glucose + N-Acylsphingosine (R01498, EC 3.2.1.45). Catalysed by glucosylceramidase: K9V56_012095.
Reduced FMN <=> FMN. Reduced FMN + NADP+ <=> FMN + NADPH + H+ (R05706, EC 1.5.1.38). Catalysed by FMN reductase: K9V56_017810.
Reduced FMN <=> Dimethylbenzimidazole. Reduced FMN + Oxygen <=> Dimethylbenzimidazole + D-Erythrose 4-phosphate + H2O (R09083, EC 1.13.11.79). Catalysed by 5,6-dimethylbenzimidazole synthase: bluB (K9V56_018665).
Reduced FMN <=> Prenylated FMNH2. Dimethylallyl phosphate + Reduced FMN <=> Prenylated FMNH2 + Orthophosphate (R11225, EC 2.5.1.129). Catalysed by flavin prenyltransferase: K9V56_017725.
S-(Hydroxymethyl)glutathione <=> S-Formylglutathione. S-(Hydroxymethyl)glutathione + NAD+ <=> S-Formylglutathione + NADH + H+ (R06983, EC 1.1.1.284). Catalysed by S-(hydroxymethyl)glutathione dehydrogenase / alcohol dehydrogenase: K9V56_002945.
S-Formylglutathione <=> Formate. S-Formylglutathione + H2O <=> Formate + Glutathione (R00527, EC 3.1.2.12). Catalysed by S-formylglutathione hydrolase: fghA (K9V56_002950).
Molybdoenzyme molybdenum cofactor <=> Guanylyl molybdenum cofactor. Molybdoenzyme molybdenum cofactor + GTP <=> Guanylyl molybdenum cofactor + Diphosphate (R11581, EC 2.7.7.77). Catalysed by molybdenum cofactor guanylyltransferase: mobA (K9V56_015215).
Molybdoenzyme molybdenum cofactor <=> Cytidylyl molybdenum cofactor. Molybdoenzyme molybdenum cofactor + CTP <=> Cytidylyl molybdenum cofactor + Diphosphate (R11582, EC 2.7.7.76). Catalysed by molybdenum cofactor cytidylyltransferase: K9V56_011105.
5-Oxoproline <=> L-Glutamate. ATP + 5-Oxoproline + 2 H2O <=> ADP + Orthophosphate + L-Glutamate (R00251, EC 3.5.2.9). Catalysed by 5-oxoprolinase (ATP-hydrolysing): K9V56_022935.
Propanoate <=> Propanoyl-CoA. ATP + Propanoate + CoA <=> AMP + Diphosphate + Propanoyl-CoA (R00925, EC 6.2.1.1). Catalysed by acetyl-CoA synthetase: acs.
Propanoate <=> Propanoyl phosphate. ATP + Propanoate <=> ADP + Propanoyl phosphate (R01353, EC 2.7.2.1). Catalysed by acetate kinase: K9V56_022890.
D-Galactosamine 6-phosphate <=> D-Tagatose 6-phosphate. D-Galactosamine 6-phosphate + H2O <=> D-Tagatose 6-phosphate + Ammonia (R08365, EC 3.5.99.-). Catalysed by D-galactosamine 6-phosphate deaminase/isomerase: K9V56_008770.
D-Tagatose 6-phosphate <=> D-Tagatose 1,6-bisphosphate. D-Tagatose 6-phosphate + ATP <=> D-Tagatose 1,6-bisphosphate + ADP (R03236, EC 2.7.1.11). Catalysed by ATP-dependent phosphofructokinase / diphosphate-dependent phosphofructokinase: K9V56_008495, K9V56_012650.
D-Tagatose 1,6-bisphosphate <=> D-Glyceraldehyde 3-phosphate. D-Tagatose 1,6-bisphosphate <=> Glycerone phosphate + D-Glyceraldehyde 3-phosphate (R01069, EC 4.1.2.40). Catalysed by D-tagatose-1,6-bisphosphate aldolase subunit GatZ/KbaZ: K9V56_008760.
myo-Inositol 4-phosphate <=> myo-Inositol. myo-Inositol 4-phosphate + H2O <=> myo-Inositol + Orthophosphate (R01186, EC 3.1.3.25). Catalysed by myo-inositol-1(or 4)-monophosphatase: K9V56_012605.
4-Aminobutyraldehyde <=> 4-Aminobutanoate. 4-Aminobutyraldehyde + NAD+ + H2O <=> 4-Aminobutanoate + NADH + H+ (R02549, EC 1.2.1.-). Catalysed by 4-guanidinobutyraldehyde dehydrogenase / NAD-dependent aldehyde dehydrogenase: K9V56_012755.
Putrescine <=> N-Acetylputrescine. Acetyl-CoA + Putrescine <=> CoA + N-Acetylputrescine (R01154, EC 2.3.1.57). Catalysed by diamine N-acetyltransferase: K9V56_021620.
Putrescine <=> 4-Aminobutyraldehyde. Putrescine + Pyruvate <=> 4-Aminobutyraldehyde + L-Alanine (R08714, EC 2.6.1.113). Catalysed by putrescine---pyruvate transaminase: K9V56_012725.
5-Hydroxy-N-formylkynurenine <=> 5-Hydroxykynurenine. 5-Hydroxy-N-formylkynurenine + H2O <=> 5-Hydroxykynurenine + Formate (R04911, EC 3.5.1.9). Catalysed by arylformamidase: kynB.
3,4-Dihydroxymandelaldehyde <=> 3,4-Dihydroxyphenylethyleneglycol. 3,4-Dihydroxyphenylethyleneglycol + NAD+ <=> 3,4-Dihydroxymandelaldehyde + NADH + H+ (R04880, EC 1.1.1.1). Catalysed by S-(hydroxymethyl)glutathione dehydrogenase / alcohol dehydrogenase: K9V56_002945.
Creatinine <=> Creatine. Creatinine + H2O <=> Creatine (R01884, EC 3.5.2.10). Catalysed by creatinine amidohydrolase: K9V56_013335.
sn-Glycerol 3-phosphate <=> Glycerone phosphate. sn-Glycerol 3-phosphate + NAD+ <=> Glycerone phosphate + NADH + H+ (R00842, EC 1.1.1.94). Catalysed by glycerol-3-phosphate dehydrogenase (NAD(P)+): K9V56_017030.
sn-Glycerol 3-phosphate <=> Glycerone phosphate. sn-Glycerol 3-phosphate + NADP+ <=> Glycerone phosphate + NADPH + H+ (R00844, EC 1.1.1.94). Catalysed by glycerol-3-phosphate dehydrogenase (NAD(P)+): K9V56_017030.
sn-Glycerol 3-phosphate <=> Glycerol. ATP + Glycerol <=> ADP + sn-Glycerol 3-phosphate (R00847, EC 2.7.1.30). Catalysed by glycerol kinase: glpK (K9V56_002450).
sn-Glycerol 3-phosphate <=> Glycerone phosphate. sn-Glycerol 3-phosphate + FAD <=> Glycerone phosphate + FADH2 (R00848, EC 1.1.5.3). Catalysed by glycerol-3-phosphate dehydrogenase: glpD (K9V56_002455).
